NT5068 (franciscozorrilla/melanie_screen_GEMs): Murein Recycling
Organism: an organism or community that the file does not name
11 reactions and 12 genes.
The model file names no subsystems; reactions are grouped by the subsystem or pathway that their identifiers have in BiGG, VMH, KEGG or MetaCyc, so a group may be only a fragment of its pathway.

- D-Alanyl-D-alanine + H2O -> 2 D-Alanine in the cytosol. D-alanine-D-alanine dipeptidase (EC 3.4.13.22), encoded by NZ_CP019962_1_982.
- H2O + Two disacharide linked murein units, pentapeptide corsslinked tripeptide (A2pm->A2pm) (middle of chain) -> Two linked disacharide pentapeptide and tripeptide murein units (uncrosslinked, middle of chain) in the periplasm. Murein L,D-endopeptidase (murein5px3p) (periplasm), encoded by NZ_CP019962_1_2033 or NZ_CP019962_1_2101.
- Two linked disacharide tetrapeptide and tripeptide murein units (uncrosslinked, middle of chain) -> N-Acetyl-D-glucosamine(anhydrous)N-Acetylmuramyl-tripeptide + N-Acetyl-D-glucosamine(anhydrous)N-Acetylmuramyl-tetrapeptide in the periplasm. Murein lytic transglycosylase (murein4p3p) (periplasm), no gene assigned.
- N-Acetyl-D-glucosamine(anhydrous)N-Acetylmuramyl-tripeptide + H2O -> L-alanine-D-glutamate-meso-2,6-diaminoheptanedioate + N-Acetyl-D-glucosamine(anhydrous)N-Acetylmuramic acid in the periplasm. N-Acetyl-D-glucosamine(anhydrous)N-Acetylmuramyl-tripeptide amidase (periplasm), encoded by NZ_CP019962_1_2271.
- ATP [cytosol] + H2O [cytosol] + L-alanine-D-glutamate-meso-2,6-diaminoheptanedioate [periplasm] -> L-alanine-D-glutamate-meso-2,6-diaminoheptanedioate [cytosol] + ADP [cytosol] + H+ [cytosol] + Phosphate [cytosol]. Tripeptide (LalaDgluMdap) transport via ABC system (periplasm), encoded by (NZ_CP019962_1_2704 and NZ_CP019962_1_2705) or (NZ_CP019962_1_2703 and NZ_CP019962_1_2704 and NZ_CP019962_1_2705) or (NZ_CP019962_1_2703 and NZ_CP019962_1_2704 and NZ_CP019962_1_452) or (NZ_CP019962_1_2703 and NZ_CP019962_1_2704 and NZ_CP019962_1_522).
- L-alanine-D-glutamate-meso-2,6-diaminoheptanedioate + H2O -> Meso-2,6-Diaminoheptanedioate + L-alanine-D-glutamate in the cytosol. L-alanyl-gamma-D-glutamyl-meso-diaminopimelate hydrolase, no gene assigned.
- L-alanine-D-glutamate <-> L-alanine-L-glutamate in the cytosol. L-alanyl-gamma-glutamate epimerase (EC 5.1.1.20), encoded by NZ_CP019962_1_2706.
- L-alanine-L-glutamate + H2O -> L-Alanine + L-Glutamate in the cytosol. L-alanyl-gamma-L-glutamate peptidase (EC 3.4.13.18), encoded by NZ_CP019962_1_2740.
- N-Acetyl-D-glucosamine(anhydrous)N-Acetylmuramyl-tetrapeptide + H2O -> L-alanine-D-glutamate-meso-2,6-diaminoheptanedioate-D-alanine + N-Acetyl-D-glucosamine(anhydrous)N-Acetylmuramic acid in the periplasm. N-Acetyl-D-glucosamine(anhydrous)N-Acetylmuramyl-tetrapeptide amidase (periplasm), encoded by NZ_CP019962_1_2271.
- ATP [cytosol] + H2O [cytosol] + L-alanine-D-glutamate-meso-2,6-diaminoheptanedioate-D-alanine [periplasm] -> L-alanine-D-glutamate-meso-2,6-diaminoheptanedioate-D-alanine [cytosol] + ADP [cytosol] + H+ [cytosol] + Phosphate [cytosol]. Tetrapeptide (LalaDgluMdapDala) transport via ABC system (periplasm), encoded by (NZ_CP019962_1_2704 and NZ_CP019962_1_2705) or (NZ_CP019962_1_2703 and NZ_CP019962_1_2704 and NZ_CP019962_1_2705) or (NZ_CP019962_1_2703 and NZ_CP019962_1_2704 and NZ_CP019962_1_452) or (NZ_CP019962_1_2703 and NZ_CP019962_1_2704 and NZ_CP019962_1_522).
- L-alanine-D-glutamate-meso-2,6-diaminoheptanedioate-D-alanine + H2O -> L-alanine-D-glutamate-meso-2,6-diaminoheptanedioate + D-Alanine in the cytosol. Tetrapeptide L,D-carboxypeptidase, encoded by NZ_CP019962_1_543.

Genes: NZ_CP019962_1_2704, NZ_CP019962_1_2705, NZ_CP019962_1_2703, NZ_CP019962_1_452, NZ_CP019962_1_522, NZ_CP019962_1_543, NZ_CP019962_1_2271, NZ_CP019962_1_982, NZ_CP019962_1_2706, NZ_CP019962_1_2740, NZ_CP019962_1_2033, NZ_CP019962_1_2101